A KEGG organism pathway
Organism: Actinobacillus porcitonsillarum (Prokaryotes > Bacteria > other Gammaproteobacteria > Actinobacillus)
Genes are placed on KEGG's reference pathway by orthology. The organism may not use every step.

Reaction sequence 1
1) Pyruvate => (S)-2-Acetolactate. (S)-2-Acetolactate + CO2 <=> 2 Pyruvate (R00226, EC 2.2.1.6). Catalysed by acetolactate synthase I/II/III large subunit: DDU33_04910, DDU33_09040; acetolactate synthase I/III small subunit: DDU33_09045; acetolactate synthase II small subunit: DDU33_04915.
2) (S)-2-Acetolactate <=> 3-Hydroxy-3-methyl-2-oxobutanoic acid (R05071, EC 1.1.1.86). Catalysed by ketol-acid reductoisomerase: DDU33_01675.
3) 3-Hydroxy-3-methyl-2-oxobutanoic acid => (R)-2,3-Dihydroxy-3-methylbutanoate. (R)-2,3-Dihydroxy-3-methylbutanoate + NADP+ <=> 3-Hydroxy-3-methyl-2-oxobutanoic acid + NADPH + H+ (R04440, EC 1.1.1.86). Catalysed by ketol-acid reductoisomerase: DDU33_01675.
Alternative to steps 2-3: (S)-2-Acetolactate => (R)-2,3-Dihydroxy-3-methylbutanoate. (R)-2,3-Dihydroxy-3-methylbutanoate + NADP+ <=> (S)-2-Acetolactate + NADPH + H+ (R04439, EC 1.1.1.86). Catalysed by ketol-acid reductoisomerase: DDU33_01675.
4) (R)-2,3-Dihydroxy-3-methylbutanoate => 3-Methyl-2-oxobutanoic acid. (R)-2,3-Dihydroxy-3-methylbutanoate <=> 3-Methyl-2-oxobutanoic acid + H2O (R04441, EC 4.2.1.9). Catalysed by dihydroxy-acid dehydratase: DDU33_10780.
5) 3-Methyl-2-oxobutanoic acid <=> L-Valine. L-Valine + 2-Oxoglutarate <=> 3-Methyl-2-oxobutanoic acid + L-Glutamate (R01214, EC 2.6.1.42). Catalysed by branched-chain amino acid aminotransferase: DDU33_00535.
6) New starting compound: 2-Oxobutanoate => (S)-2-Aceto-2-hydroxybutanoate. Pyruvate + 2-Oxobutanoate <=> (S)-2-Aceto-2-hydroxybutanoate + CO2 (R08648, EC 2.2.1.6). Catalysed by acetolactate synthase I/II/III large subunit: DDU33_04910, DDU33_09040; acetolactate synthase I/III small subunit: DDU33_09045; acetolactate synthase II small subunit: DDU33_04915.
7) (S)-2-Aceto-2-hydroxybutanoate <=> (R)-3-Hydroxy-3-methyl-2-oxopentanoate (R05069, EC 1.1.1.86). Catalysed by ketol-acid reductoisomerase: DDU33_01675.
8) (R)-3-Hydroxy-3-methyl-2-oxopentanoate => (R)-2,3-Dihydroxy-3-methylpentanoate. (R)-2,3-Dihydroxy-3-methylpentanoate + NADP+ <=> (R)-3-Hydroxy-3-methyl-2-oxopentanoate + NADPH + H+ (R05068, EC 1.1.1.86). Catalysed by ketol-acid reductoisomerase: DDU33_01675.
9) (R)-2,3-Dihydroxy-3-methylpentanoate => (S)-3-Methyl-2-oxopentanoic acid. (R)-2,3-Dihydroxy-3-methylpentanoate <=> (S)-3-Methyl-2-oxopentanoic acid + H2O (R05070, EC 4.2.1.9). Catalysed by dihydroxy-acid dehydratase: DDU33_10780.
10) (S)-3-Methyl-2-oxopentanoic acid <=> L-Isoleucine. L-Isoleucine + 2-Oxoglutarate <=> (S)-3-Methyl-2-oxopentanoic acid + L-Glutamate (R02199, EC 2.6.1.42). Catalysed by branched-chain amino acid aminotransferase: DDU33_00535.

Reaction sequence 2
1) L-Glutamate => N-Acetyl-L-glutamate. Acetyl-CoA + L-Glutamate <=> CoA + N-Acetyl-L-glutamate (R00259, EC 2.3.1.1). Catalysed by amino-acid N-acetyltransferase: DDU33_08520.
2) N-Acetyl-L-glutamate => N-Acetyl-L-glutamate 5-phosphate. ATP + N-Acetyl-L-glutamate <=> ADP + N-Acetyl-L-glutamate 5-phosphate (R02649, EC 2.7.2.8). Catalysed by acetylglutamate kinase: argB (DDU33_05955).
3) N-Acetyl-L-glutamate 5-phosphate => N-Acetyl-L-glutamate 5-semialdehyde. N-Acetyl-L-glutamate 5-semialdehyde + Orthophosphate + NADP+ <=> N-Acetyl-L-glutamate 5-phosphate + NADPH + H+ (R03443, EC 1.2.1.38). Catalysed by N-acetyl-gamma-glutamyl-phosphate reductase: argC (DDU33_05950).
4) N-Acetyl-L-glutamate 5-semialdehyde => N-Acetylornithine. N-Acetylornithine + 2-Oxoglutarate <=> N-Acetyl-L-glutamate 5-semialdehyde + L-Glutamate (R02283, EC 2.6.1.11). Catalysed by acetylornithine/N-succinyldiaminopimelate aminotransferase: DDU33_05960.
5) N-Acetylornithine => L-Ornithine. N-Acetylornithine + H2O <=> Acetate + L-Ornithine (R00669, EC 3.5.1.16). Catalysed by acetylornithine deacetylase: DDU33_06085.

Reaction sequence 3
1) 3-Methyl-2-oxobutanoic acid + Acetyl-CoA => alpha-Isopropylmalate. alpha-Isopropylmalate + CoA <=> Acetyl-CoA + 3-Methyl-2-oxobutanoic acid + H2O (R01213, EC 2.3.3.13). Catalysed by 2-isopropylmalate synthase: DDU33_07255.
2) alpha-Isopropylmalate => (2R,3S)-3-Isopropylmalate. alpha-Isopropylmalate <=> 2-Isopropylmaleate + H2O (R03968, EC 4.2.1.33). Catalysed by 3-isopropylmalate/(R)-2-methylmalate dehydratase large subunit: leuC (DDU33_00110); 3-isopropylmalate/(R)-2-methylmalate dehydratase small subunit: leuD (DDU33_00105). Then: (2R,3S)-3-Isopropylmalate <=> 2-Isopropylmaleate + H2O (R04001, EC 4.2.1.33). Catalysed by 3-isopropylmalate/(R)-2-methylmalate dehydratase large subunit: leuC; 3-isopropylmalate/(R)-2-methylmalate dehydratase small subunit: leuD.
3) (2R,3S)-3-Isopropylmalate => 4-Methyl-2-oxopentanoate. (2R,3S)-3-Isopropylmalate + NAD+ <=> (2S)-2-Isopropyl-3-oxosuccinate + NADH + H+ (R04426, EC 1.1.1.85). Catalysed by 3-isopropylmalate dehydrogenase: leuB (DDU33_09825). Then: 4-Methyl-2-oxopentanoate + CO2 <=> (2S)-2-Isopropyl-3-oxosuccinate (R01652). Non-enzymatic.

Reaction sequence 4 (genes listed for only part of it)
1) L-Aspartate => 4-Phospho-L-aspartate. ATP + L-Aspartate <=> ADP + 4-Phospho-L-aspartate (R00480, EC 2.7.2.4). Catalysed by aspartate kinase: DDU33_07610.
2) 4-Phospho-L-aspartate => L-Aspartate 4-semialdehyde. L-Aspartate 4-semialdehyde + Orthophosphate + NADP+ <=> 4-Phospho-L-aspartate + NADPH + H+ (R02291, EC 1.2.1.11). Catalysed by aspartate-semialdehyde dehydrogenase: asd (DDU33_04830).
3) L-Aspartate 4-semialdehyde => L-2,4-Diaminobutanoate. L-Glutamate + L-Aspartate 4-semialdehyde <=> 2-Oxoglutarate + L-2,4-Diaminobutanoate (R06977, EC 2.6.1.76). Catalysed by diaminobutyrate-2-oxoglutarate transaminase: DDU33_04315.
4) L-2,4-Diaminobutanoate => N(gamma)-Acetyldiaminobutyrate. Reaction R06978. No gene is listed for this step.
5) N(gamma)-Acetyldiaminobutyrate => Ectoine. Reaction R06979. No gene is listed for this step.

Reaction sequence 5 (genes listed for only part of it)
1) Pyruvate => (R)-2-Methylmalate. Reaction R07399. No gene is listed for this step.
2) (R)-2-Methylmalate => 2-Methylmaleate. (R)-2-Methylmalate <=> 2-Methylmaleate + H2O (R03896, EC 4.2.1.35). Catalysed by 3-isopropylmalate/(R)-2-methylmalate dehydratase large subunit: leuC; 3-isopropylmalate/(R)-2-methylmalate dehydratase small subunit: leuD.
3) 2-Methylmaleate => D-erythro-3-Methylmalate. 2-Methylmaleate + H2O <=> D-erythro-3-Methylmalate (R03898, EC 4.2.1.35). Catalysed by 3-isopropylmalate/(R)-2-methylmalate dehydratase large subunit: leuC; 3-isopropylmalate/(R)-2-methylmalate dehydratase small subunit: leuD.
4) D-erythro-3-Methylmalate => 2-Oxobutanoate. 2-Oxobutanoate + CO2 + NADH + H+ <=> D-erythro-3-Methylmalate + NAD+ (R00994, EC 1.1.1.85). Catalysed by 3-isopropylmalate dehydrogenase: leuB.

Further reactions
Citrate => cis-Aconitate. Citrate <=> cis-Aconitate + H2O (R01325, EC 4.2.1.3). Catalysed by aconitate hydratase 2 / 2-methylisocitrate dehydratase: acnB (DDU33_03960).
cis-Aconitate => Isocitrate. Isocitrate <=> cis-Aconitate + H2O (R01900, EC 4.2.1.3). Catalysed by aconitate hydratase 2 / 2-methylisocitrate dehydratase: acnB.
Citrate <=> Isocitrate (R01324, EC 4.2.1.3). Catalysed by aconitate hydratase 2 / 2-methylisocitrate dehydratase: acnB.
2-Oxoglutarate <=> L-Glutamate. L-Alanine + 2-Oxoglutarate <=> Pyruvate + L-Glutamate (R00258, EC 2.6.1.2). Catalysed by alanine-synthesizing transaminase: DDU33_05835.
Links 2-Oxoglutarate + L-Phenylalanine and L-Glutamate + Phenylpyruvate. L-Phenylalanine + 2-Oxoglutarate <=> Phenylpyruvate + L-Glutamate (R00694, EC 2.6.1.1). Catalysed by aspartate aminotransferase: DDU33_08385.
Links 2-Oxoglutarate + L-Tyrosine and L-Glutamate + 3-(4-Hydroxyphenyl)pyruvate. L-Tyrosine + 2-Oxoglutarate <=> 3-(4-Hydroxyphenyl)pyruvate + L-Glutamate (R00734, EC 2.6.1.1). Catalysed by aspartate aminotransferase: DDU33_08385.
2-Oxoglutarate => Succinyl-CoA. 2-Oxoglutarate + CoA + NAD+ <=> Succinyl-CoA + CO2 + NADH + H+ (R08549, EC 1.2.1.105). Catalysed by 2-oxoglutarate dehydrogenase E1 component: DDU33_07275; dihydrolipoyl dehydrogenase: lpdA (DDU33_08820); 2-oxoglutarate dehydrogenase E2 component (dihydrolipoamide succinyltransferase): DDU33_07270.
2-Oxoadipate => Glutaryl-CoA. 2-Oxoadipate + CoA + NAD+ <=> Glutaryl-CoA + CO2 + NADH + H+ (R01933, EC 1.2.1.-). Catalysed by dihydrolipoyl dehydrogenase: lpdA; 2-oxoglutarate dehydrogenase E2 component (dihydrolipoamide succinyltransferase): DDU33_07270.
Pyruvate => Acetyl-CoA. Pyruvate + CoA + NAD+ <=> Acetyl-CoA + CO2 + NADH + H+ (R00209, EC 1.2.1.104). Catalysed by pyruvate dehydrogenase E1 component: aceE (DDU33_08830); dihydrolipoyl dehydrogenase: lpdA; pyruvate dehydrogenase E2 component (dihydrolipoyllysine-residue acetyltransferase): aceF (DDU33_08825).
3-Methyl-2-oxobutanoic acid => 2-Methylpropanoyl-CoA. 3-Methyl-2-oxobutanoic acid + CoA + NAD+ <=> 2-Methylpropanoyl-CoA + CO2 + NADH + H+ (R01210, EC 1.2.1.25). Catalysed by dihydrolipoyl dehydrogenase: lpdA.
2-Oxobutanoate <=> (S)-2-Aminobutanoate. (S)-2-Aminobutanoate + 2-Oxoglutarate <=> 2-Oxobutanoate + L-Glutamate (R10991, EC 2.6.1.42). Catalysed by branched-chain amino acid aminotransferase: DDU33_00535.
(S)-3-Methyl-2-oxopentanoic acid => (S)-2-Methylbutanoyl-CoA. (S)-3-Methyl-2-oxopentanoic acid + CoA + NAD+ <=> (S)-2-Methylbutanoyl-CoA + CO2 + NADH + H+ (R03171, EC 1.2.1.25). Catalysed by dihydrolipoyl dehydrogenase: lpdA.
Oxaloacetate <=> L-Aspartate. L-Aspartate + 2-Oxoglutarate <=> Oxaloacetate + L-Glutamate (R00355, EC 2.6.1.1). Catalysed by aspartate aminotransferase: DDU33_08385.
alpha-Isopropylmalate => (2R,3S)-3-Isopropylmalate. (2R,3S)-3-Isopropylmalate <=> alpha-Isopropylmalate (R10170, EC 4.2.1.33). Catalysed by 3-isopropylmalate/(R)-2-methylmalate dehydratase large subunit: leuC; 3-isopropylmalate/(R)-2-methylmalate dehydratase small subunit: leuD.
(2R,3S)-3-Isopropylmalate => 4-Methyl-2-oxopentanoate. (2R,3S)-3-Isopropylmalate + NAD+ <=> 4-Methyl-2-oxopentanoate + CO2 + NADH + H+ (R10052, EC 1.1.1.85). Catalysed by 3-isopropylmalate dehydrogenase: leuB.
4-Methyl-2-oxopentanoate <=> L-Leucine. L-Leucine + 2-Oxoglutarate <=> 4-Methyl-2-oxopentanoate + L-Glutamate (R01090, EC 2.6.1.42). Catalysed by branched-chain amino acid aminotransferase: DDU33_00535.
4-Methyl-2-oxopentanoate => 3-Methylbutanoyl-CoA. 4-Methyl-2-oxopentanoate + CoA + NAD+ <=> 3-Methylbutanoyl-CoA + CO2 + NADH + H+ (R01651, EC 1.2.1.25). Catalysed by dihydrolipoyl dehydrogenase: lpdA.
2-(2'-Methylthio)ethylmalic acid <=> 3-(2'-Methylthio)ethylmalic acid (R08620, EC 4.2.1.170). Catalysed by 3-isopropylmalate/(R)-2-methylmalate dehydratase large subunit: leuC.
Links 2-Oxo-5-methylthiopentanoic acid and Homomethionine. 2-Oxo-5-methylthiopentanoic acid + L-Amino acid <=> Homomethionine + 2-Oxo acid (R08622, EC 2.6.1.-). Catalysed by branched-chain amino acid aminotransferase: DDU33_00535.
2-(3'-Methylthio)propylmalic acid <=> 3-(3'-Methylthio)propylmalic acid (R08624, EC 4.2.1.170). Catalysed by 3-isopropylmalate/(R)-2-methylmalate dehydratase large subunit: leuC.
Links 2-Oxo-6-methylthiohexanoic acid and Dihomomethionine. 2-Oxo-6-methylthiohexanoic acid + L-Amino acid <=> Dihomomethionine + 2-Oxo acid (R08626, EC 2.6.1.-). Catalysed by branched-chain amino acid aminotransferase: DDU33_00535.
2-(4'-Methylthio)butylmalic acid <=> 3-(4'-Methylthio)butylmalic acid (R08628, EC 4.2.1.170). Catalysed by 3-isopropylmalate/(R)-2-methylmalate dehydratase large subunit: leuC.
2-(5'-Methylthio)pentylmalic acid <=> 3-(5'-Methylthio)pentylmalic acid (R08634, EC 4.2.1.170). Catalysed by 3-isopropylmalate/(R)-2-methylmalate dehydratase large subunit: leuC.
2-(6'-Methylthio)hexylmalic acid <=> 3-(6'-Methylthio)hexylmalic acid (R08641, EC 4.2.1.170). Catalysed by 3-isopropylmalate/(R)-2-methylmalate dehydratase large subunit: leuC.
2-(7'-Methylthio)heptylmalic acid <=> 3-(7'-Methylthio)heptylmalic acid (R08645, EC 4.2.1.170). Catalysed by 3-isopropylmalate/(R)-2-methylmalate dehydratase large subunit: leuC.

Name of this pathway: 2-Oxocarboxylic acid metabolism - Actinobacillus porcitonsillarum
KEGG pathway apor01210
Class: Pathway map

Modules complete in this genome
Valine/isoleucine biosynthesis, pyruvate => valine / 2-oxobutanoate => isoleucine (M00019)
Ornithine biosynthesis, glutamate => ornithine (M00028)
Citrate cycle, second carbon oxidation, 2-oxoglutarate => oxaloacetate (M00011)
Leucine biosynthesis, 2-oxoisovalerate => 2-oxoisocaproate (M00432)
Pyruvate oxidation, pyruvate => acetyl-CoA (M00307)
